AGORA2 Bacillus subtilis subsp spizizenii DV1 B 1: ROS detoxification
Organism: Bacillus subtilis subsp spizizenii DV1 B 1
3 reactions and 10 genes.

- 2 proton + 2 superoxide => Hydrogen peroxide + O2 in the cytosol. Superoxide Dismutase (EC 1.15.1.1), encoded by GYQ_RS0112555 or GYQ_RS0110475 or GYQ_RS0110510. KEGG R00275; MetaNetX MNXR104498.
- Hydrogen peroxide + Reduced thioredoxin => 2 Water + Oxidized thioredoxin in the cytosol. hydrogen peroxide reductase (thioredoxin) (EC 1.11.1.7), encoded by GYQ_RS0102765 or GYQ_RS0116640 or GYQ_RS0103105 or GYQ_RS0114395. MetaNetX MNXR84323.
- 2 Hydrogen peroxide => 2 Water + O2 in the cytosol. Hydrogen-Peroxide:Hydrogen-Peroxide Oxidoreductase Ec:1.11.1.6, encoded by GYQ_RS0119960 or GYQ_RS0104965 or GYQ_RS0119750. MetaNetX MNXR1045.